Geraniol degradation in Salmonella enterica subsp enterica serovar Hartford str 2012K 0272
Subsystem of AGORA2 Salmonella enterica subsp enterica serovar Hartford str 2012K 0272, a genome-scale metabolic model of Salmonella enterica subsp enterica serovar Hartford str 2012K 0272, version 2.01. It holds 4 reactions and 9 genes.

1. geranyl-diphosphate diphosphate-lyase [(3R)-linalool-forming]
   Geranyl diphosphate + H2O <-> (3R)-Linalool + Diphosphate  (cytosol)
   Genes: WP_000424187.1 or L092_RS0115595

2. geranial:NAD+ oxidoreductase
   H2O + NAD+ + trans-Citral <-> Geranic acid + 2 H+ + NADH  (cytosol)
   Genes: WP_001289141.1 or WP_000799940.1 or L092_RS0121890

3. 3-hydroxy-5-methylhex-4-enoyl-CoA:NAD+ oxidoreductase
   3-Hydroxy-5-methylhex-4-enoyl-CoA + NAD+ <-> 5-Methyl-3-oxo-4-hexenoyl-CoA + H+ + NADH  (cytosol)
   Genes: L092_RS0117180 or L092_RS0108695

4. 3-hydroxy-3-(4-methylpent-3-en-1-yl)glutaryl-CoA acetate-lyase
   3-Hydroxy-3-(4-methylpent-3-en-1-yl)glutaryl-CoA <-> 7-Methyl-3-oxo-6-octenoyl-CoA + Acetate  (cytosol)
   Genes: L092_RS0119760 or WP_001029665.1